A KEGG organism pathway
Organism: Yersinia pestis Pestoides F (biovar Antiqua) (Prokaryotes > Bacteria > Enterobacteria > Yersinia)
Projected from a reference pathway through KEGG orthologs, so not all of it need apply to this organism.

[Reactions]
* Phenylpyruvate <=> L-Phenylalanine. L-Phenylalanine + 2-Oxoglutarate <=> Phenylpyruvate + L-Glutamate (R00694, EC 2.6.1.1, 2.6.1.57, 2.6.1.9). Catalysed by aspartate aminotransferase: YPDSF_2285; histidinol-phosphate aminotransferase: YPDSF_1429; aromatic-amino-acid transaminase: YPDSF_3650.
* D-Phenylalanine => Phenylpyruvate. D-Phenylalanine + H2O + Quinone <=> Phenylpyruvate + Ammonia + Hydroquinone (R01374, EC 1.4.5.1). Catalysed by D-amino-acid dehydrogenase: YPDSF_0986.
* L-Phenylalanine => 2-Phenylacetamide. L-Phenylalanine + Oxygen <=> 2-Phenylacetamide + CO2 (R00698, EC 1.11.1.21). Catalysed by catalase-peroxidase: YPDSF_3041.
* L-Phenylalanine => Phenethylamine. L-Phenylalanine <=> Phenethylamine + CO2 (R00699, EC 4.1.1.28). Catalysed by aromatic-L-amino-acid/L-tryptophan decarboxylase: YPDSF_2502.

Name of this pathway: Phenylalanine metabolism - Yersinia pestis Pestoides F (biovar Antiqua)
KEGG pathway ypp00360
Class: Metabolism > Amino acid metabolism
